One subsystem of Blochmannia floridanus SEED model (ModelSEED/ProjectNotebooks), a genome-scale metabolic model of an organism or community that the file does not name: 6 reactions and 6 genes.

reaction | equation | compartment | EC | gene rule | PMID
N-Succinyl-LL-2,6-diaminoheptanedioate amidohydrolase | H2O + N-Succinyl-L-2,6-diaminopimelate <-> Succinate + LL-2,6-Diaminopimelate | cytosol | 3.5.1.18 | peg.487 | -
LL-2,6-Diaminoheptanedioate 2-epimerase | LL-2,6-Diaminopimelate <-> meso-2,6-Diaminopimelate | cytosol | 5.1.1.7 | peg.545 | -
meso-2,6-Diaminoheptanedioate carboxy-lyase | H+ + meso-2,6-Diaminopimelate -> CO2 + L-Lysine | cytosol | 4.1.1.20 | peg.248 | -
Succinyl-CoA:2,3,4,5-tetrahydropyridine-2,6-dicarboxylate | H2O + Succinyl-CoA + tetrahydrodipicolinate <-> CoA + N-Succinyl-L-2-amino-6-oxopimelate | cytosol | 2.3.1.117 | peg.254 | -
2,3,4,5-Tetrahydrodipicolinate:NADP+ oxidoreductase | NADP + tetrahydrodipicolinate <-> NADPH + H+ + Dihydrodipicolinate | cytosol | 1.3.1.26 | peg.114 | -
L-Aspartate-4-semialdehyde hydro-lyase (adding pyruvate and | Pyruvate + L-Aspartate4-semialdehyde -> 2 H2O + H+ + Dihydrodipicolinate | cytosol | 4.2.1.52 | peg.488 | -

Genes: peg.487, peg.254, peg.114, peg.248, peg.545, peg.488

Subsystem: Lysine Biosynthesis DAP Pathway